EMBL GEMs Mycoplasma conjunctivae HRC 581T, a genome-scale metabolic model of Mycoplasma conjunctivae HRC 581T: subsystems with one or two reactions
The model file names no subsystems; reactions are grouped by the subsystem or pathway that their identifiers have in BiGG, VMH, KEGG or MetaCyc, so a group may be only a fragment of its pathway.

Nucleotides
1. Adenylate kinase (d form) (ADKd)
   DAMP + DATP ⇌ 2 DADP  (cytosol)
   Genes: WP_012751359.1
2. Adenylate kinase (CPK1)
   CMP + CTP ⇌ 2 CDP  (cytosol)

TCA cycle
1. Pyruvate dehydrogenase (dihydrolipoamide dehydrogenase) reversible (PDHcr), EC 1.8.1.4
   NAD+ + Dihydrolipoamide → H+ + NADH + Lipoamide  (cytosol)
   Genes: WP_012751280.1
2. Oxoglutarate dehydrogenase (lipoamide) (AKGDa), EC 1.2.4.2
   2-Oxoglutarate + H+ + Lipoamide ⇌ CO2 + S Succinyldihydrolipoamide  (cytosol)

Citric Acid Cycle
1. Oxoglutarate dehydrogenase (dihydrolipoamide S-succinyltransferase) (AKGDb), EC 2.3.1.61
   CoA + S Succinyldihydrolipoamide → Succinyl-CoA + Dihydrolipoamide  (cytosol)
2. Malate dehydrogenase (MDH), EC 1.1.1.37
   L-Malate + NAD+ ⇌ H+ + NADH + Oxaloacetate  (cytosol)
   Genes: WP_012751801.1

Arginine and proline metabolism
1. Aminopeptidase (pro-gly) (AMPTASEPG)
   H2O + L-Prolinylglycine → Glycine + L-Proline  (cytosol)
   Genes: WP_012751256.1
2. Ornithine Decarboxylase (ORNDC), EC 4.1.1.17
   H+ + Ornithine → CO2 + Putrescine  (cytosol)

Sulfur metabolism
1. Adenosine 5'-phosphosulfate reductase; (APSR), EC 1.8.4.10
   Adenosine 5'-phosphosulfate + Reduced thioredoxin → AMP + 2 H+ + Sulfite + Oxidized thioredoxin  (cytosol)

Alanine and Aspartate Metabolism
1. Asparagine synthase (glutamine-hydrolysing) (ASNS1), EC 6.3.5.4
   L-Aspartate + ATP + L-Glutamine + H2O → AMP + L-Asparagine + L-Glutamate + H+ + Diphosphate  (cytosol)

Threonine and Lysine Metabolism
1. L-allo-threonine dehydrogenase (ATHRDHr), EC 1.1.1.381
   L-Allo-threonine + NADP+ ⇌ L-2-Amino-3-oxobutanoate + H+ + NADPH  (cytosol)

Aromatic Compound degradation
1. Benzoate CoA ligase (BCOALIG), EC 6.2.1.25
   ATP + CoA + 4 H+ + Benzoate → AMP + Diphosphate + Benzoyl-CoA  (cytosol)
2. Benzoylsuccinyl-CoA thiolase (BSCT)
   CoA + 4 H+ + O-Succinylbenzoyl-CoA ⇌ Succinyl-CoA + Benzoyl-CoA  (cytosol)

Nucleotide Metabolism
1. CTP synthase  NH3 (CTPS1), EC 6.3.4.2
   ATP + Ammonium + UTP → ADP + CTP + 2 H+ + Phosphate  (cytosol)
   Genes: WP_012751767.1

Fatty Acid Metabolism
1. Stearoyl CoA desaturase  n C180CoA   n C181CoA (DESAT18), EC 1.14.19.1
   H+ + NADPH + O2 + Stearoyl-CoA (n-C18:0CoA) → 2 H2O + NADP+ + Octadecenoyl-CoA (n-C18:1CoA)  (cytosol)
2. FAO10
   ATP + 9 CoA + 7 FAD + 8 H2O + 8 NAD+ + Octadecenoate (n-C18:1) → 9 Acetyl-CoA + AMP + 7 FADH2 + 8 H+ + 8 NADH + Diphosphate  (cytosol)

Folate biosynthesis
1. Dihydroneopterin aldolase (DHNPA_1)
   Dihydroneopterin → Glycolaldehyde + 2 Amino 4 hydroxy 6 hydroxymethyl 7 8 dihydropteridine  (cytosol)
2. Dihydropteroate synthase (DHPS)
   4-Aminobenzoate + 2 Amino 4 hydroxy 6 hydroxymethyl 7 8 dihydropteridine → Dihydropteroate + H2O  (cytosol)

Energy Metabolism
1. Menaquinone:FAD oxidoreductase (FADMQOR)
   FADH2 + Menaquinone 8 → FAD + Menaquinol 8  (cytosol)
2. Ferredoxin NADPH linked hydrogenase (HYDFDN2r)
   2 H2 + NADP+ + Ferredoxin (oxidized form 4:2) ⇌ 3 H+ + NADPH + Ferredoxin (reduced form 4:2)  (cytosol)

Fructose and mannose metabolism
1. D Fructose 1 phosphate D glyceraldehyde 3 phosphate lyase (FBA2), EC 4.1.2.13
   D-Fructose 1-phosphate ⇌ Dihydroxyacetone phosphate + D-Glyceraldehyde  (cytosol)
   Genes: WP_012751371.1

Galactose metabolism
1. Galactose 1 phosphate uridylyltransferase (GALT), EC 2.7.7.64
   Alpha-D-Galactose 1-phosphate + H+ + UTP ⇌ Diphosphate + UDPgalactose  (cytosol)

Glycine, serine and threonine metabolism
1. Glycine-cleavage complex (GCCa), EC 1.4.4.2
   Glycine + H+ + Lipoylprotein → CO2 + S Aminomethyldihydrolipoylprotein  (cytosol)

One carbon pool by folate
1. Glycine cleavage complex (GCCb), EC 2.1.2.10
   5,6,7,8-Tetrahydrofolate + S Aminomethyldihydrolipoylprotein → 5,10-Methylenetetrahydrofolate + Ammonium + Dihydrolipolprotein  (cytosol)

Nitrogen metabolism
1. Glutamate dehydrogenase (NAD) (GDH1), EC 1.4.1.3
   L-Glutamate + H2O + NAD+ ⇌ 2-Oxoglutarate + 2 H+ + NADH + Ammonia  (cytosol)

Glycine and Serine Metabolism
1. Glycine hydroxymethyltransferase, reversible (GHMT2r), EC 2.1.2.1
   L-Serine + 5,6,7,8-Tetrahydrofolate ⇌ Glycine + H2O + 5,10-Methylenetetrahydrofolate  (cytosol)
   Genes: WP_012751773.1
2. Glycine C-acetyltransferase (GLYAT), EC 2.3.1.37
   Acetyl-CoA + Glycine ⇌ L-2-Amino-3-oxobutanoate + CoA  (cytosol)

Wood Ljungadhl Pathway
1. 5,10-methylenetetrahydrofolate reductase (Ferredoxin) Electron bifurcating (MTHFR5)
   H+ + 5,10-Methylenetetrahydrofolate + 2 NADH + Ferredoxin (oxidized form 4:2) ⇌ 5-Methyltetrahydrofolate + 2 NAD+ + Ferredoxin (reduced form 4:2)  (cytosol)

Oxidoreduction of electron transfer metabolites
1. NADH dehydrogenase (ubiquinone-8 & 3.5 protons) (NADH6), EC 1.6.5.3
   4.5 H+ [cytosol] + NADH [cytosol] + Ubiquinone-8 [cytosol] → NAD+ [cytosol] + Ubiquinol-8 [cytosol] + 3.5 H+ [extracellular space]

NAD Metabolism
1. Nicotinate-mononucleotide adenylyltransferase (NADS2), EC 6.3.5.1
   ATP + Deamino-NAD+ + L-Glutamine + H2O → AMP + L-Glutamate + H+ + NAD+ + Diphosphate  (cytosol)
   Genes: WP_012751793.1
2. Purine nucleoside phosphorylase (PNP), EC 2.4.2.1
   Phosphate + N Ribosylnicotinamide C11H15N2O5 ⇌ H+ + Nicotinamide + Alpha-D-Ribose 1-phosphate  (cytosol)
   Genes: WP_012751752.1

Nicotinate and nicotinamide metabolism
1. NAPRTase (NAPRT), EC 2.4.2.11
   H+ + Nicotinate + 5-Phospho-alpha-D-ribose 1-diphosphate → Nicotinate D-ribonucleotide + Diphosphate  (cytosol)
   Genes: WP_012751529.1

Purine metabolism
1. Nucleoside diphosphate kinase  ATPIDP (NDPK9), EC 2.7.4.6
   ATP + IDP → ADP + ITP  (cytosol)

Other
1. Ammomnium proton dissociation (NH3c)
   H+ + Ammonia ⇌ Ammonium  (cytosol)
   Genes: none (spontaneous)

Biomass and maintenance functions
1. Nucleoside-triphosphatase (ATP) (NTP1), EC 3.6.4.9
   ATP + H2O → ADP + H+ + Phosphate  (cytosol)
   Genes: WP_012751515.1 or WP_012751814.1 or WP_012751818.1
2. ATP maintenance requirement (ATPM), EC 3.6.1.15, 3.6.1.3, 3.6.1.5
   ATP + H2O → ADP + H+ + Phosphate  (cytosol)
   Genes: none (spontaneous)

Gluconeogenesis
1. Pyruvate dehydrogenase (lipoamide) (PDHa), EC 1.2.4.1
   H+ + Pyruvate + Lipoamide → CO2 + S-Acetyldihydrolipoamide  (cytosol)
2. Pyruvate dehydrogenase (dihydrolipoamide) reversible (PDHbr), EC 2.3.1.12
   CoA + S-Acetyldihydrolipoamide ⇌ Acetyl-CoA + Dihydrolipoamide  (cytosol)

Anaplerotic Reactions
1. Inorganic diphosphatase (PPA), EC 3.6.1.1
   H2O + Diphosphate → H+ + 2 Phosphate  (cytosol)
   Genes: WP_012751885.1

Histidine metabolism
1. Phosphoribosylpyrophosphate synthetase (PRPPS), EC 2.7.6.1
   ATP + Alpha-D-Ribose 5-phosphate ⇌ AMP + H+ + 5-Phospho-alpha-D-ribose 1-diphosphate  (cytosol)
   Genes: WP_041594459.1

Vitamin B6 metabolism
1. Pyridoxine oxidase (PYDXNO), EC 1.4.3.5
   O2 + Pyridoxine → Hydrogen peroxide + Pyridoxal  (cytosol)

Pyrimidine metabolism
1. Pyrimidine-nucleoside phosphorylase (cytosine) (PYNP1), EC 2.4.2.2
   Cytosine + Alpha-D-Ribose 1-phosphate → Cytidine + Phosphate  (cytosol)
   Genes: WP_012751750.1

Amino acids and related molecules
1. 5 deoxyribos 5 ylhomocysteinase (RHCYS), EC 4.4.1.21
   H2O + S-Ribosyl-L-homocysteine → L-Homocysteine + D-Ribose  (cytosol)

Glycine, serine, alanine, and threonine metabolism
1. L-allo-Threonine Aldolase (THRA2i), EC 4.1.2.5
   L-Allo-threonine → Acetaldehyde + Glycine  (cytosol)
   Genes: WP_012751773.1
2. Threonine aldolase (THRAi), EC 4.1.2.5
   L-Threonine → Acetaldehyde + Glycine  (cytosol)
   Genes: WP_012751773.1

UREA CYCLE
1. Urease (UREA), EC 3.5.1.5
   2 H+ + H2O + Urea → CO2 + 2 Ammonium  (cytosol)